Inositol phosphate metabolism in Afipia birgiae 34632
Subsystem of AGORA 1.03 Afipia birgiae 34632, a genome-scale metabolic model of Afipia birgiae 34632. It holds 3 reactions and 1 gene.

- H2O + 1D-myo-inositol 1-phosphate(2-) => myo-inositol + phosphate in the cytosol. Myo-Inositol 1-Phosphatase (EC 3.1.3.25), encoded by g.25402.CDS.442.
- H2O + 1D-myo-inositol 3-phosphate(2-) => myo-inositol + phosphate in the cytosol. Myo-Inositol 3-Phosphatase (EC 3.1.3.25), encoded by g.25402.CDS.442.
- H2O + 1D-myo-inositol 4-phosphate(2-) => myo-inositol + phosphate in the cytosol. Myo-Inositol 4-Phosphatase (EC 3.1.3.25), encoded by g.25402.CDS.442.